L-leucine degradation IV (Stickland reaction) in an organism or community that the file does not name
Subsystem of 380_genome (pavan-kumar-s/community_modelling), a genome-scale metabolic model of an organism or community that the file does not name. It holds 5 reactions and 1 gene.

1. L-Leucine:2-oxoglutarate aminotransferase (rxn00806_c0), EC 2.6.1.6, 2.6.1.42
   2-Oxoglutarate + L-Leucine <=> L-Glutamate + 4MOP  (cytosol)
   Genes: NODE_3_55424_56425

2. L-Valine:2-oxoglutarate aminotransferase (rxn00903_c0), EC 2.6.1.6, 2.6.1.42
   2-Oxoglutarate + L-Valine <=> L-Glutamate + 3-Methyl-2-oxobutanoate  (cytosol)
   Genes: NODE_3_55424_56425

3. L-Isoleucine:2-oxoglutarate aminotransferase (rxn01575_c0), EC 2.6.1.6, 2.6.1.42
   2-Oxoglutarate + L-Isoleucine <=> L-Glutamate + 3MOP  (cytosol)
   Genes: NODE_3_55424_56425

4. Butanoyl-CoA:(acceptor) 2,3-oxidoreductase (rxn00868_c0), EC 1.3.1.44
   H+ + NADH + Crotonyl-CoA => NAD + Butyryl-CoA  (cytosol)

5. trans-2-hexenoyl-CoA  reductase (NAD+) (rxn10010_c0), EC 1.3.1.44
   H+ + NADH + (2E)-Hexenoyl-CoA => NAD + Hexanoyl-CoA  (cytosol)